Fructose and mannose metabolism in Escherichia coli
Subsystem of Escherichia_coli_str__K-12_substr__MG1655_SEED_model (cdanielmachado/carveme_paper), a genome-scale metabolic model of Escherichia coli. It holds 17 reactions and 18 genes.
The model file names no subsystems; reactions are grouped by the subsystem or pathway that their identifiers have in BiGG, VMH, KEGG or MetaCyc, so a group may be only a fragment of its pathway.

1. D-sorbitol-6-phosphate:NAD 2-oxidoreductase, EC 1.1.1.140
   NAD + Sorbitol 6-phosphate <-> NADH + H+ + D-fructose-6-phosphate  (cytosol_0)
   Genes: srlD or srlD

2. ATP:6-deoxy-L-galactose 1-phosphotransferase, EC 2.7.1.52
   ATP + L-Fucose <-> ADP + H+ + L-Fucose 1-phosphate  (cytosol_0)
   Genes: fruK

3. ATP:D-fructose 1-phosphotransferase, EC 2.7.1.3
   ATP + D-Fructose <-> ADP + H+ + D-fructose-1-phosphate  (cytosol_0)
   Genes: coaA

4. ATP:D-fructose-1-phosphate 6-phosphotransferase, EC 2.7.1.56
   ATP + D-fructose-1-phosphate <-> ADP + H+ + D-fructose-1,6-bisphosphate  (cytosol_0)
   Genes: (fruK and unknown gene) or galK

5. D-Fructose 1-phosphate D-glyceraldehyde-3-phosphate-lyase, EC 4.1.2.13
   D-fructose-1-phosphate <-> Glycerone-phosphate + D-Glyceraldehyde  (cytosol_0)
   Genes: fbaA

6. L-Fuculose-1-phosphate lactaldehyde-lyase, EC 4.1.2.17
   L-Fuculose1-phosphate <-> Glycerone-phosphate + L-Lactaldehyde  (cytosol_0)
   Genes: fucA or garL

7. L-Rhamnulose-1-phosphate lactaldehyde-lyase, EC 4.1.2.19
   L-Rhamnulose 1-phosphate <-> Glycerone-phosphate + L-Lactaldehyde  (cytosol_0)
   Genes: rhaD

8. ATP:D-glyceraldehyde 3-phosphotransferase, EC 2.7.1.28
   ATP + D-Glyceraldehyde <-> ADP + H+ + Glyceraldehyde3-phosphate  (cytosol_0)
   Genes: glxK

9. GDP-L-fucose:NADP+ 4-oxidoreductase (3,5-epimerizing), EC 1.1.1.271
   NADP + GDP-L-fucose <-> NADPH + H+ + GDP-4-dehydro-D-rhamnose  (cytosol_0)
   Genes: fcl

10. L fucose aldose ketose isomerase, EC 5.3.1.25, 5.3.1.3
   L-Fucose <-> L-Fuculose  (cytosol_0)
   Genes: fucI

11. ATP:L-fuculose 1-phosphotransferase, EC 2.7.1.51
   ATP + L-Fuculose <-> ADP + H+ + L-Fuculose1-phosphate  (cytosol_0)
   Genes: fucK

12. L-Rhamnose ketol-isomerase, EC 5.3.1.14
   L-Rhamnose <-> L-Rhamnulose  (cytosol_0)
   Genes: rhaA or rhaA

13. ATP:L-rhamnulose 1-phosphotransferase, EC 2.7.1.5
   ATP + L-Rhamnulose <-> ADP + H+ + L-Rhamnulose 1-phosphate  (cytosol_0)
   Genes: rhaB

14. D-Mannitol-1-phosphate phosphohydrolase, EC 3.1.3.22
   H2O + D-mannitol-1-phosphate <-> Phosphate + D-Mannitol  (cytosol_0)
   Genes: appA

15. D-Mannose 6-phosphate 1,6-phosphomutase, EC 5.4.2.8
   D-mannose-6-phosphate <-> D-Mannose1-phosphate  (cytosol_0)
   Genes: cpsG

16. GDP:D-mannose-1-phosphate guanylyltransferase, EC 2.7.7.22
   GDP + D-Mannose1-phosphate <-> Phosphate + GDP-mannose  (cytosol_0)
   Genes: cpsB or cpsB

17. GDP mannose 4 6 hydro lyase GDP 4 dehydro 6 deoxy D mannose forming, EC 4.2.1.47
   GDP-mannose -> H2O + GDP-4-dehydro-D-rhamnose  (cytosol_0)
   Genes: gmd

Genes: gmd, fucK, glxK, fruK, galK, fucA, garL, rhaB, srlD, coaA, fbaA, cpsB, fcl, fucI, rhaA, appA, rhaD, cpsG